Benzoate degradation in Streptococcus uberis 0140J
Subsystem of KBase model GCF_000009545.1, a genome-scale metabolic model of Streptococcus uberis 0140J. It holds 3 reactions and 5 genes.
The model file names no subsystems; reactions are grouped by the subsystem or pathway that their identifiers have in BiGG, VMH, KEGG or MetaCyc, so a group may be only a fragment of its pathway.

1. (S)-3-Hydroxybutanoyl-CoA:NADP+ oxidoreductase (rxn01452_c0), EC 1.1.1.157
   NADP + (S)-3-Hydroxybutyryl-CoA <=> NADPH + H+ + Acetoacetyl-CoA  (cytosol)
   Genes: SUB_RS07620 and SUB_RS08975 and SUB_RS08960

2. 4-Carboxymuconolactone carboxy-lyase (rxn02483_c0), EC 4.1.1.44
   H+ + 4-Carboxymuconolactone => CO2 + 3-oxoadipate-enol-lactone  (cytosol)
   Genes: SUB_RS05395

3. 4-oxalocrotonate tautomerase (rxn02788_c0), EC 5.3.2.-, 5.3.2.6
   2-Hydroxymuconate => 4-Oxalocrotonate  (cytosol)
   Genes: SUB_RS04385